One subsystem of Path2Models BMID000000140732, a genome-scale metabolic model of Methanococcus maripaludis (strain C5 / ATCC BAA-1333): 17 reactions and 32 genes.
The model assigns no subsystems; reactions are grouped by the KEGG pathway of their KEGG reaction, so a group may be only a fragment of its pathway. Arrows are two-way because the pipeline did not curate directions.

reaction | equation | compartment | EC | gene rule | PMID
D-Glycerate:NAD+ 2-oxidoreductase | H(+) + NADH(2-) + 3-hydroxypyruvate <-> D-glycerate + NAD(+) | intracellular | 1.1.1.26, 1.1.1.29, 1.1.1.79, 1.1.1.81 | MMARC5_RS03425 | -
D-Glycerate:NADP+ 2-oxidoreductase | H(+) + 3-hydroxypyruvate + NADPH <-> D-glycerate + NADP(+) | intracellular | 1.1.1.79, 1.1.1.81, 1.1.1.92 | MMARC5_RS03425 | -
ATP:(R)-glycerate 2-phosphotransferase | H(+) + 2-phospho-D-glycerate + ADP <-> D-glycerate + ATP | intracellular | 2.7.1.165, 2.7.1.31 | MetaCyc_GJ2R_152_MONOMER | -
L-Aspartate-4-semialdehyde:NADP+ oxidoreductase (phosphorylating) | H(+) + 4-phosphonato-L-aspartic acid(2-) + NADPH <-> L-aspartate 4-semialdehyde + NADP(+) + phosphate | intracellular | 1.2.1.11 | asd or MetaCyc_GJ2R_192_MONOMER | -
L-Homoserine:NAD+ oxidoreductase | H(+) + NADH(2-) + L-aspartate 4-semialdehyde <-> L-homoserine zwitterion + NAD(+) | intracellular | 1.1.1.3 | MMARC5_RS08730 | -
ATP:L-homoserine O-phosphotransferase | H(+) + O-phosphonato-L-homoserine(2-) + ADP <-> ATP + L-homoserine zwitterion | intracellular | 2.7.1.39 | MMARC5_RS07000 or MetaCyc_GJ2R_1398_MONOMER | -
L-homoserine:NADP+ oxidoreductase | H(+) + L-aspartate 4-semialdehyde + NADPH <-> L-homoserine zwitterion + NADP(+) | intracellular | 1.1.1.3 | MMARC5_RS08730 or MetaCyc_GJ2R_1745_MONOMER | -
3-Phospho-D-glycerate:NAD+ 2-oxidoreductase | H(+) + NADH(2-) + 3-phospho-hydroxypyruvate <-> 3-phospho-D-glycerate + NAD(+) | intracellular | 1.1.1.95 | serA or MetaCyc_GJ2R_1868_MONOMER | -
2-Phospho-D-glycerate 2,3-phosphomutase | 3-phospho-D-glycerate <-> 2-phospho-D-glycerate | intracellular | 5.4.2.1, 5.4.2.4 | MMARC5_RS00715 or MMARC5_RS07950 or MetaCyc_GJ2R_144_MONOMER or MetaCyc_GJ2R_1022_MONOMER or MetaCyc_GJ2R_1587_MONOMER | -
dihydrolipoylprotein:NAD+ oxidoreductase | H(+) + NADH(2-) + lipoylprotein <-> dihydrolipoylprotein + NAD(+) | intracellular | 1.8.1.4 | MMARC5_RS01310 | -
ATP:L-aspartate 4-phosphotransferase | ATP + L-aspartate(1-) <-> 4-phosphonato-L-aspartic acid(2-) + ADP | intracellular | 2.7.2.4 | MMARC5_RS02925 or MetaCyc_GJ2R_184_MONOMER or MetaCyc_GJ2R_1810_MONOMER or MetaCyc_GJ2R_589_MONOMER | -
O-phospho-L-serine phosphohydrolase | H2O + O-phospho-L-serine <-> L-serine + phosphate | intracellular | 3.1.3.2, 3.1.3.26, 3.1.3.3, 3.1.3.8 | serB or MetaCyc_GJ2R_1080_MONOMER | -
CDP-diacylglycerol:L-serine 3-phosphatidyltransferase | H(+) + CMP + 3-sn-phosphatidyl-L-serine <-> a CDP-diacylglycerol + L-serine | intracellular | 2.7.8.8 | pssA or MetaCyc_GJ2R_427_MONOMER | -
L-serine hydro-lyase [adding 1-C-(indol-3-yl)glycerol 3-phosphate; L-tryptophan and glyceraldehyde-3-phosphate-forming] | H2O + D-glyceraldehyde 3-phosphate + L-tryptophan zwitterion <-> L-serine + (1S,2R)-1-C-(indol-3-yl)glycerol 3-phosphate(2-) | intracellular | 4.2.1.20 | trpB or trpA or MetaCyc_GJ2R_603_MONOMER or MetaCyc_GJ2R_604_MONOMER | -
O-phospho-L-homoserine phosphate-lyase (adding water;L-threonine-forming) | O-phosphonato-L-homoserine(2-) + H2O <-> L-threonine zwitterion + phosphate | intracellular | 4.2.3.1, 4.2.99.2 | thrC or MetaCyc_GJ2R_1562_MONOMER | -
Trimethylaminoacetate:L-homosysteine S-methyltransferase | homocysteine zwitterion + betaine <-> N,N-dimethylglycine zwitterion + L-methionine zwitterion | intracellular | 2.1.1.5 | MMARC5_RS06260 | -
3-Phosphoserine:2-oxoglutarate aminotransferase | 2-oxoglutarate + O-phospho-L-serine <-> 3-phospho-hydroxypyruvate + L-glutamate | intracellular | 2.6.1.52 | MetaCyc_GJ2R_1262_MONOMER | -

Genes: MMARC5_RS00715, MMARC5_RS07950, MetaCyc_GJ2R_144_MONOMER, MetaCyc_GJ2R_1022_MONOMER, MetaCyc_GJ2R_1587_MONOMER, serA, MetaCyc_GJ2R_1868_MONOMER, MMARC5_RS03425, MMARC5_RS02925, MetaCyc_GJ2R_184_MONOMER, MetaCyc_GJ2R_1810_MONOMER, MetaCyc_GJ2R_589_MONOMER, serB, MetaCyc_GJ2R_1080_MONOMER, thrC, MetaCyc_GJ2R_1562_MONOMER, asd, MetaCyc_GJ2R_192_MONOMER, MMARC5_RS07000, MetaCyc_GJ2R_1398_MONOMER, MMARC5_RS08730, MetaCyc_GJ2R_1745_MONOMER, MMARC5_RS01310, pssA, MetaCyc_GJ2R_427_MONOMER, trpB, trpA, MetaCyc_GJ2R_603_MONOMER, MetaCyc_GJ2R_604_MONOMER, MMARC5_RS06260, MetaCyc_GJ2R_1262_MONOMER, MetaCyc_GJ2R_152_MONOMER

Subsystem: Glycine, serine and threonine metabolism